209053.3 (emmamglass/ProbioticsAndWomensHealth): Ubiquinone and other terpenoid-quinone biosynthesis
Organism: Capnocytophaga sp. ChDC OS43
22 reactions and 24 genes.
The model file names no subsystems; reactions are grouped by the subsystem or pathway that their identifiers have in BiGG, VMH, KEGG or MetaCyc, so a group may be only a fragment of its pathway.
Identifiers like capn:CBG49_08100 are KEGG genes, often of other species, which seem to stand in for this genome's matching genes.

- Chorismate <=> Isochorismate in the cytosol. Menf (EC 5.4.4.2, 5.4.99.6), encoded by capn:CBG49_08100.
- 2-Oxoglutarate + H+ + Isochorismate => 2-Succinyl-5-enolpyruvyl-6-hydroxy-3-cyclohexene-1-carboxylate + CO2 in the cytosol. Sephchc Synthase (EC 2.2.1.9), encoded by capn:CBG49_08335.
- 2-Succinyl-5-enolpyruvyl-6-hydroxy-3-cyclohexene-1-carboxylate => SHCHC + Pyruvate in the cytosol. 5-Enolpyruvoyl-6-Hydroxy-2-Succinylcyclohex-3-Ene-1-Carboxylate Pyruvate-Lyase [(1R,6R)-6-Hydroxy-2-Succinylcyclohexa-2,4-Diene-1-Carboxylate-Forming] (EC 4.2.99.20), encoded by paek:D3873_08450 or vig:BKP57_03020 or cnr:EB819_00275.
- SHCHC => H2O + Succinylbenzoate in the cytosol. (1R,6R)-6-hydroxy-2-succinylcyclohexa-2,4-diene-1-carboxylate hydrolyase (2-succinylbenzoate-forming) (EC 4.2.1.113), encoded by caph:CGC49_10610.
- Succinylbenzoate + ATP + CoA => Succinylbenzoyl-CoA + PPi + AMP + H+ in the cytosol. O-Succinylbenzoate:CoA ligase (AMP-forming) (EC 6.2.1.26), encoded by capn:CBG49_11850.
- H+ + Succinylbenzoyl-CoA <=> H2O + 1,4-Dihydroxy-2-naphthoyl-CoA in the cytosol. Naphthoate Synthase (EC 4.1.3.36), encoded by capn:CBG49_00900.
- 1,4-Dihydroxy-2-naphthoyl-CoA + H2O => 1-4-Dihydroxy-2-naphthoate + CoA + H+ in the cytosol. 1,4-dihydroxy-2-naphthoyl-CoA hydrolase (EC 3.1.2.28), encoded by capn:CBG49_11005.
- Phytyl diphosphate + 1-4-Dihydroxy-2-naphthoate => Demethylphylloquinone + CO2 + PPi + 2 H+ in the cytosol. rxn04673 (EC 2.5.1.-), encoded by capn:CBG49_01375.
- Demethylphylloquinone + S-Adenosyl-L-methionine => Vitamin K1 + S-Adenosyl-homocysteine + H+ in the cytosol. rxn04674 (EC 2.1.1.163), encoded by clk:CGC53_11080 or capn:CBG49_10050 or capn:CBG49_08035.
- 2-Polyprenyl-6-methoxy-1,4-benzoquinone + S-Adenosyl-L-methionine <=> 2-Polyprenyl-3-methyl-6-methoxy-1,4-benzoquinone + S-Adenosyl-homocysteine + H+ in the cytosol. R08774 (EC 2.1.1.201), encoded by clk:CGC53_11080 or capn:CBG49_10050 or capn:CBG49_08035.
- 2dmmq7 + S-Adenosyl-L-methionine <=> mql7 + S-Adenosyl-homocysteine + H+ in the cytosol. S-Adenosyl-L-Methione:Demethylmenaquinone Methyltransferase (EC 2.1.1.163), encoded by clk:CGC53_11080 or capn:CBG49_10050 or capn:CBG49_08035.
- Demethylmenaquinol + S-Adenosyl-L-methionine <=> Menaquinol + S-Adenosyl-homocysteine + H+ in the cytosol. S-adenosyl-L-methione:demethylmenaquinol methyltransferase (EC 2.1.1.163), encoded by clk:CGC53_11080 or capn:CBG49_10050 or capn:CBG49_08035.
- 2-Octaprenyl-3-methyl-5-hydroxy-6-methoxy-1,4-benzoquinone + S-Adenosyl-L-methionine <=> Ubiquinone-8 + S-Adenosyl-homocysteine + 3 H+ in the cytosol. R05614 (EC 2.1.1.64), encoded by taw:EI545_06380 or llu:AKJ09_05231 or pmic:NW74_07320 or wba:UR17_C0001G0511.
- 2-Octaprenyl-6-hydroxyphenol + S-Adenosyl-L-methionine <=> 2-Octaprenyl-6-methoxyphenol + S-Adenosyl-homocysteine + H+ in the cytosol. S-Adenosyl-L-Methionine:3-(All-Trans-Octaprenyl)Benzene-1,2-Diol 2-O-Methyltransferase (EC 2.1.1.222), encoded by taw:EI545_06380 or llu:AKJ09_05231 or pmic:NW74_07320 or wba:UR17_C0001G0511.
- 3-Polyprenylcatechol + S-Adenosyl-L-methionine <=> 2-Polyprenyl-6-methoxyphenol + S-Adenosyl-homocysteine + H+ in the cytosol. S-Adenosyl-L-Methionine:3-Polyprenylcatechol 1-O-Methyltransferase; (EC 2.1.1.-, 2.1.1.222), encoded by taw:EI545_06380 or llu:AKJ09_05231 or pmic:NW74_07320 or wba:UR17_C0001G0511.
- 2-Polyprenyl-3-methyl-5-hydroxy-6-methoxy-1,4-benzoquinone + S-Adenosyl-L-methionine <=> S-Adenosyl-homocysteine + Q in the cytosol. R08781 (EC 2.1.1.114, 2.1.1.64), encoded by taw:EI545_06380 or llu:AKJ09_05231 or pmic:NW74_07320 or wba:UR17_C0001G0511.
- NADH + H+ + mql7 <=> NAD + Menaquinol in the cytosol. Nadh:Menaquinone Oxidoreductase (EC 1.6.5.2), encoded by bcz:BCE33L3128.
- 2-Octaprenyl-6-methoxy-1,4-benzoquinone + S-Adenosyl-L-methionine => 2-Octaprenyl-3-methyl-6-methoxy-1,4-benzoquinone + S-Adenosyl-homocysteine + H+ in the cytosol. rxn03397_c (EC 2.1.1.201), encoded by clk:CGC53_11080 or capn:CBG49_10050 or capn:CBG49_08035.
- L-Tyrosine + 2-Oxoglutarate <=> p-hydroxyphenylpyruvate + L-Glutamate in the cytosol. Tyrosine Transaminase (EC 2.6.1.1, 2.6.1.5, 2.6.1.57), encoded by mdv:C5Q96_00430 or capn:CBG49_09410 or capn:CBG49_11880.
- delta-Tocopherol + S-Adenosyl-L-methionine => beta-Tocopherol + S-Adenosyl-homocysteine + H+ in the cytosol. RXN-2562 (EC 2.1.1.95), encoded by synp:Syn7502_02171.
- gamma-Tocopherol + S-Adenosyl-L-methionine => Vitamin E + S-Adenosyl-homocysteine + H+ in the cytosol. S-adenosyl-L-methionine:gamma-tocopherol 5-O-methyltransferase (EC 2.1.1.95), encoded by synp:Syn7502_02171.
- 4-Hydroxybenzoyl-CoA + H2O => 4-Hydroxybenzoate + CoA + H+ in the cytosol. 4-Hydroxybenzoyl-CoA hydrolase (EC 3.1.2.23), encoded by ppv:NJ69_12425 or cmai:BFX80_09195.

Genes: capn:CBG49_08100, capn:CBG49_11005, capn:CBG49_08335, clk:CGC53_11080, capn:CBG49_10050, capn:CBG49_08035, taw:EI545_06380, llu:AKJ09_05231, pmic:NW74_07320, wba:UR17_C0001G0511, bcz:BCE33L3128, mdv:C5Q96_00430, capn:CBG49_09410, capn:CBG49_11880, capn:CBG49_11850, capn:CBG49_01375, synp:Syn7502_02171, paek:D3873_08450, vig:BKP57_03020, cnr:EB819_00275, ppv:NJ69_12425, cmai:BFX80_09195, caph:CGC49_10610, capn:CBG49_00900